One subsystem of m9-EX_glc__D_e:10.0-EX_met__L_e:8.33Context_Model (extrevaro/e-merlin), a genome-scale metabolic model of Escherichia coli str. K-12 substr. MG1655: 15 reactions and 14 genes.
The model file names no subsystems; reactions are grouped by the subsystem or pathway that their identifiers have in BiGG, VMH, KEGG or MetaCyc, so a group may be only a fragment of its pathway.

1. Acetolactate synthase, EC 2.2.1.6
   H+ + 2 Pyruvate => (S)-2-Acetolactate + CO2  (cytosol)
   Genes: (ilvI [b0077] and ilvH [b0078]) or (ilvN [b3670] and ilvB [b3671])

2. Ketol-acid reductoisomerase (2,3-dihydroxy-3-methylbutanoate), EC 1.1.1.383, 1.1.1.86
   (R)-2,3-Dihydroxy-3-methylbutanoate + Nicotinamide adenine dinucleotide phosphate <=> (S)-2-Acetolactate + H+ + Nicotinamide adenine dinucleotide phosphate - reduced  (cytosol)
   Genes: ilvC [b3774]

3. Dihydroxy-acid dehydratase (2,3-dihydroxy-3-methylbutanoate), EC 4.2.1.9
   (R)-2,3-Dihydroxy-3-methylbutanoate => 3-Methyl-2-oxobutanoate + H2O  (cytosol)
   Genes: ilvD [b3771]

4. 2-isopropylmalate synthase, EC 2.3.3.13
   Acetyl-CoA + 3-Methyl-2-oxobutanoate + H2O => 3-Carboxy-3-hydroxy-4-methylpentanoate + Coenzyme A + H+  (cytosol)
   Genes: leuA [b0074]

5. 2-isopropylmalate hydratase, EC 4.2.1.33
   2-Isopropylmaleate + H2O <=> 3-Carboxy-3-hydroxy-4-methylpentanoate  (cytosol)
   Genes: leuD [b0071] and leuC [b0072]

6. Valine transaminase, EC 2.6.1.42, 2.6.1.6
   2-Oxoglutarate + L-Valine <=> 3-Methyl-2-oxobutanoate + L-Glutamate  (cytosol)
   Genes: ilvE [b3770]

7. Isoleucine transaminase, EC 2.6.1.42
   2-Oxoglutarate + L-Isoleucine <=> (S)-3-Methyl-2-oxopentanoate + L-Glutamate  (cytosol)
   Genes: ilvE [b3770]

8. Leucine transaminase (irreversible), EC 2.6.1.42, 2.6.1.6, 2.6.1.67
   4-Methyl-2-oxopentanoate + L-Glutamate => 2-Oxoglutarate + L-Leucine  (cytosol)
   Genes: ilvE [b3770] or tyrB [b4054]

9. 3-isopropylmalate dehydrogenase, EC 1.1.1.85
   3-Carboxy-2-hydroxy-4-methylpentanoate + Nicotinamide adenine dinucleotide => 3-Carboxy-4-methyl-2-oxopentanoate + H+ + Nicotinamide adenine dinucleotide - reduced  (cytosol)
   Genes: leuB [b0073]

10. 2-Oxo-4-methyl-3-carboxypentanoate decarboxylation, EC 1.1.1.85
   3-Carboxy-4-methyl-2-oxopentanoate + H+ => 4-Methyl-2-oxopentanoate + CO2  (cytosol)
   Genes: none (spontaneous)

11. 3-isopropylmalate dehydratase, EC 4.2.1.33
   3-Carboxy-2-hydroxy-4-methylpentanoate <=> 2-Isopropylmaleate + H2O  (cytosol)
   Genes: leuD [b0071] and leuC [b0072]

12. L-threonine deaminase, EC 4.3.1.19
   L-Threonine => 2-Oxobutanoate + Ammonium  (cytosol)
   Genes: tdcB [b3117] or ilvA [b3772]

13. 2-aceto-2-hydroxybutanoate synthase, EC 2.2.1.6
   2-Oxobutanoate + H+ + Pyruvate => (S)-2-Aceto-2-hydroxybutanoate + CO2  (cytosol)
   Genes: (ilvI [b0077] and ilvH [b0078]) or (ilvN [b3670] and ilvB [b3671])

14. Ketol-acid reductoisomerase (2-Acetolactate), EC 1.1.1.86
   (S)-2-Aceto-2-hydroxybutanoate + H+ + Nicotinamide adenine dinucleotide phosphate - reduced <=> (R)-2,3-Dihydroxy-3-methylpentanoate + Nicotinamide adenine dinucleotide phosphate  (cytosol)
   Genes: ilvC [b3774]

15. Dihydroxy-acid dehydratase (2,3-dihydroxy-3-methylpentanoate), EC 4.2.1.9
   (R)-2,3-Dihydroxy-3-methylpentanoate => (S)-3-Methyl-2-oxopentanoate + H2O  (cytosol)
   Genes: ilvD [b3771]

Genes: ilvI, ilvH, ilvN, ilvB, ilvD, leuB, leuD, leuC, leuA, ilvC, ilvE, tyrB, tdcB, ilvA

Subsystem: Valine, leucine, and isoleucine metabolism